28118.6 (emmamglass/Bacterial_Pathogens_GENRE_Database): Exchange and demand reactions
Organism: Odoribacter splanchnicus
44 reactions.

Boundary reactions, extracellular, both ways: K+; Ca2+; Manganese(IV) oxide; TPP; Tetrathionate; Dethiobiotin; fe3; Mg; Na+; Co3+; Squalene 2,3-oxide; H2O; H+; mql7; methymenaquinol 7; Sulfite; Cytochrome c3+; L-Alanine; L-Arginine; L-Asparagine; L-Aspartate; L-Cysteine; L-Glutamine; L-Glutamate; Glycine; L-Histidine; L-Isoleucine; L-Leucine; L-Lysine; L-Methionine; L-Phenylalanine; L-Proline; L-Serine; L-Threonine; L-Tryptophan; L-Tyrosine; L-Valine; D-Glucose; Co2+; Mn2+; Fe2+; Cl-; O2.

Boundary reactions, cytosol, leaves the system: Biomass.